modelPP_EST (edkerk/pcSecYeastSpecies): Reactions with no subsystem (part 124 of 129)
Organism: Komagataella phaffii GS115
18090 reactions and 849 genes.

reaction | equation | compartment | EC | gene rule | PMID
r_PAS_chr1-4_0211_peptide_translation | 730 H2O + 365 ATP + 365 GTP + 10 L-Tyrosyl-tRNA(Tyr) + 13 L-Alanyl-tRNA(Ala) + 10 L-Arginyl-tRNA(Arg) + 10 L-Asparaginyl-tRNA(Asn) + L-Cysteinyl-tRNA(Cys) + 5 L-Glutaminyl-tRNA(Gln) + 13 Glycyl-tRNA(Gly) + 4 L-Histidyl-tRNA(His) + 9 L-Isoleucyl-tRNA(Ile) + 17 L-Leucyl-tRNA(Leu) + 13 L-Lysine-tRNA (Lys) + 6 L-Methionyl-tRNA (Met) + 9 L-Phenylalanyl-tRNA(Phe) + 7 L-Prolyl-tRNA(Pro) + 9 L-Seryl-tRNA(Ser) + 11 L-Threonyl-tRNA(Thr) + L-Tryptophanyl-tRNA(Trp) + 14 L-Valyl-tRNA(Val) + 7 L-Aspartyl-tRNA(Asp) + 13 L-Glutamyl-tRNA(Glu) → 730 H+ + 730 Phosphate + 365 ADP + 365 GDP + 10 tRNA(Tyr) + 13 tRNA(Ala) + 10 tRNA(Arg) + 10 tRNA(Asn) + tRNA(Cys) + 5 tRNA(Gln) + 13 tRNA(Gly) + 4 tRNA(His) + 9 tRNA(Ile) + 17 tRNA(Leu) + 13 tRNA(Lys) + 6 tRNA(Met) + 9 tRNA(Phe) + 7 tRNA(Pro) + 9 tRNA(Ser) + 11 tRNA(Thr) + tRNA(Trp) + 14 tRNA(Val) + 7 tRNA(Asp) + 13 tRNA (Glu) + PAS_chr1-4_0211_peptide | cytoplasm | - | - | -
r_PAS_chr1-4_0235_peptide_translation | 274 H2O + 137 ATP + 137 GTP + 2 L-Alanyl-tRNA(Ala) + 10 L-Arginyl-tRNA(Arg) + 2 L-Asparaginyl-tRNA(Asn) + L-Cysteinyl-tRNA(Cys) + L-Glutaminyl-tRNA(Gln) + 5 Glycyl-tRNA(Gly) + 3 L-Isoleucyl-tRNA(Ile) + 6 L-Leucyl-tRNA(Leu) + 4 L-Lysine-tRNA (Lys) + 3 L-Methionyl-tRNA (Met) + L-Phenylalanyl-tRNA(Phe) + 2 L-Prolyl-tRNA(Pro) + 4 L-Seryl-tRNA(Ser) + 6 L-Threonyl-tRNA(Thr) + 9 L-Valyl-tRNA(Val) + 4 L-Aspartyl-tRNA(Asp) + 5 L-Glutamyl-tRNA(Glu) → 274 H+ + 274 Phosphate + 137 ADP + 137 GDP + 2 tRNA(Ala) + 10 tRNA(Arg) + 2 tRNA(Asn) + tRNA(Cys) + tRNA(Gln) + 5 tRNA(Gly) + 3 tRNA(Ile) + 6 tRNA(Leu) + 4 tRNA(Lys) + 3 tRNA(Met) + tRNA(Phe) + 2 tRNA(Pro) + 4 tRNA(Ser) + 6 tRNA(Thr) + 9 tRNA(Val) + 4 tRNA(Asp) + 5 tRNA (Glu) + PAS_chr1-4_0235_peptide | cytoplasm | - | - | -
r_PAS_chr1-4_0239_peptide_translation | 502 H2O + 251 ATP + 251 GTP + L-Tyrosyl-tRNA(Tyr) + 6 L-Alanyl-tRNA(Ala) + 10 L-Arginyl-tRNA(Arg) + 5 L-Asparaginyl-tRNA(Asn) + 4 L-Cysteinyl-tRNA(Cys) + 7 L-Glutaminyl-tRNA(Gln) + 9 Glycyl-tRNA(Gly) + 3 L-Histidyl-tRNA(His) + 10 L-Isoleucyl-tRNA(Ile) + 6 L-Leucyl-tRNA(Leu) + 15 L-Lysine-tRNA (Lys) + 2 L-Methionyl-tRNA (Met) + 7 L-Phenylalanyl-tRNA(Phe) + 5 L-Prolyl-tRNA(Pro) + 8 L-Seryl-tRNA(Ser) + 8 L-Threonyl-tRNA(Thr) + 8 L-Valyl-tRNA(Val) + 3 L-Aspartyl-tRNA(Asp) + 8 L-Glutamyl-tRNA(Glu) → 502 H+ + 502 Phosphate + 251 ADP + 251 GDP + tRNA(Tyr) + 6 tRNA(Ala) + 10 tRNA(Arg) + 5 tRNA(Asn) + 4 tRNA(Cys) + 7 tRNA(Gln) + 9 tRNA(Gly) + 3 tRNA(His) + 10 tRNA(Ile) + 6 tRNA(Leu) + 15 tRNA(Lys) + 2 tRNA(Met) + 7 tRNA(Phe) + 5 tRNA(Pro) + 8 tRNA(Ser) + 8 tRNA(Thr) + 8 tRNA(Val) + 3 tRNA(Asp) + 8 tRNA (Glu) + PAS_chr1-4_0239_peptide | cytoplasm | - | - | -
r_PAS_chr1-4_0262_peptide_translation | 1342 H2O + 671 ATP + 671 GTP + 19 L-Tyrosyl-tRNA(Tyr) + 19 L-Alanyl-tRNA(Ala) + 20 L-Arginyl-tRNA(Arg) + 20 L-Asparaginyl-tRNA(Asn) + 2 L-Cysteinyl-tRNA(Cys) + 14 L-Glutaminyl-tRNA(Gln) + 17 Glycyl-tRNA(Gly) + 11 L-Histidyl-tRNA(His) + 24 L-Isoleucyl-tRNA(Ile) + 35 L-Leucyl-tRNA(Leu) + 25 L-Lysine-tRNA (Lys) + 9 L-Methionyl-tRNA (Met) + 11 L-Phenylalanyl-tRNA(Phe) + 13 L-Prolyl-tRNA(Pro) + 19 L-Seryl-tRNA(Ser) + 6 L-Threonyl-tRNA(Thr) + 5 L-Tryptophanyl-tRNA(Trp) + 23 L-Valyl-tRNA(Val) + 24 L-Aspartyl-tRNA(Asp) + 19 L-Glutamyl-tRNA(Glu) → 1342 H+ + 1342 Phosphate + 671 ADP + 671 GDP + 19 tRNA(Tyr) + 19 tRNA(Ala) + 20 tRNA(Arg) + 20 tRNA(Asn) + 2 tRNA(Cys) + 14 tRNA(Gln) + 17 tRNA(Gly) + 11 tRNA(His) + 24 tRNA(Ile) + 35 tRNA(Leu) + 25 tRNA(Lys) + 9 tRNA(Met) + 11 tRNA(Phe) + 13 tRNA(Pro) + 19 tRNA(Ser) + 6 tRNA(Thr) + 5 tRNA(Trp) + 23 tRNA(Val) + 24 tRNA(Asp) + 19 tRNA (Glu) + PAS_chr1-4_0262_peptide | cytoplasm | - | - | -
r_PAS_chr1-4_0275_peptide_translation | 434 H2O + 217 ATP + 217 GTP + 5 L-Tyrosyl-tRNA(Tyr) + 5 L-Alanyl-tRNA(Ala) + 8 L-Arginyl-tRNA(Arg) + 6 L-Asparaginyl-tRNA(Asn) + 2 L-Glutaminyl-tRNA(Gln) + 10 Glycyl-tRNA(Gly) + 3 L-Histidyl-tRNA(His) + 8 L-Isoleucyl-tRNA(Ile) + 4 L-Leucyl-tRNA(Leu) + 11 L-Lysine-tRNA (Lys) + 4 L-Methionyl-tRNA (Met) + 4 L-Phenylalanyl-tRNA(Phe) + 3 L-Prolyl-tRNA(Pro) + 9 L-Seryl-tRNA(Ser) + 6 L-Threonyl-tRNA(Thr) + L-Tryptophanyl-tRNA(Trp) + 12 L-Valyl-tRNA(Val) + L-Aspartyl-tRNA(Asp) + 6 L-Glutamyl-tRNA(Glu) → 434 H+ + 434 Phosphate + 217 ADP + 217 GDP + 5 tRNA(Tyr) + 5 tRNA(Ala) + 8 tRNA(Arg) + 6 tRNA(Asn) + 2 tRNA(Gln) + 10 tRNA(Gly) + 3 tRNA(His) + 8 tRNA(Ile) + 4 tRNA(Leu) + 11 tRNA(Lys) + 4 tRNA(Met) + 4 tRNA(Phe) + 3 tRNA(Pro) + 9 tRNA(Ser) + 6 tRNA(Thr) + tRNA(Trp) + 12 tRNA(Val) + tRNA(Asp) + 6 tRNA (Glu) + PAS_chr1-4_0275_peptide | cytoplasm | - | - | -
r_PAS_chr1-4_0276_peptide_translation | 2058 H2O + 1029 ATP + 1029 GTP + 10 L-Tyrosyl-tRNA(Tyr) + 27 L-Alanyl-tRNA(Ala) + 25 L-Arginyl-tRNA(Arg) + 14 L-Asparaginyl-tRNA(Asn) + 9 L-Cysteinyl-tRNA(Cys) + 11 L-Glutaminyl-tRNA(Gln) + 41 Glycyl-tRNA(Gly) + 17 L-Histidyl-tRNA(His) + 27 L-Isoleucyl-tRNA(Ile) + 36 L-Leucyl-tRNA(Leu) + 38 L-Lysine-tRNA (Lys) + 12 L-Methionyl-tRNA (Met) + 13 L-Phenylalanyl-tRNA(Phe) + 26 L-Prolyl-tRNA(Pro) + 56 L-Seryl-tRNA(Ser) + 38 L-Threonyl-tRNA(Thr) + 16 L-Tryptophanyl-tRNA(Trp) + 46 L-Valyl-tRNA(Val) + 38 L-Aspartyl-tRNA(Asp) + 14 L-Glutamyl-tRNA(Glu) → 2058 H+ + 2058 Phosphate + 1029 ADP + 1029 GDP + 10 tRNA(Tyr) + 27 tRNA(Ala) + 25 tRNA(Arg) + 14 tRNA(Asn) + 9 tRNA(Cys) + 11 tRNA(Gln) + 41 tRNA(Gly) + 17 tRNA(His) + 27 tRNA(Ile) + 36 tRNA(Leu) + 38 tRNA(Lys) + 12 tRNA(Met) + 13 tRNA(Phe) + 26 tRNA(Pro) + 56 tRNA(Ser) + 38 tRNA(Thr) + 16 tRNA(Trp) + 46 tRNA(Val) + 38 tRNA(Asp) + 14 tRNA (Glu) + PAS_chr1-4_0276_peptide | cytoplasm | - | - | -
r_PAS_chr1-4_0277_peptide_translation | 1530 H2O + 765 ATP + 765 GTP + 18 L-Tyrosyl-tRNA(Tyr) + 16 L-Alanyl-tRNA(Ala) + 20 L-Arginyl-tRNA(Arg) + 20 L-Asparaginyl-tRNA(Asn) + 6 L-Cysteinyl-tRNA(Cys) + 15 L-Glutaminyl-tRNA(Gln) + 16 Glycyl-tRNA(Gly) + 3 L-Histidyl-tRNA(His) + 28 L-Isoleucyl-tRNA(Ile) + 36 L-Leucyl-tRNA(Leu) + 39 L-Lysine-tRNA (Lys) + 8 L-Methionyl-tRNA (Met) + 16 L-Phenylalanyl-tRNA(Phe) + 16 L-Prolyl-tRNA(Pro) + 27 L-Seryl-tRNA(Ser) + 16 L-Threonyl-tRNA(Thr) + 7 L-Tryptophanyl-tRNA(Trp) + 19 L-Valyl-tRNA(Val) + 28 L-Aspartyl-tRNA(Asp) + 28 L-Glutamyl-tRNA(Glu) → 1530 H+ + 1530 Phosphate + 765 ADP + 765 GDP + 18 tRNA(Tyr) + 16 tRNA(Ala) + 20 tRNA(Arg) + 20 tRNA(Asn) + 6 tRNA(Cys) + 15 tRNA(Gln) + 16 tRNA(Gly) + 3 tRNA(His) + 28 tRNA(Ile) + 36 tRNA(Leu) + 39 tRNA(Lys) + 8 tRNA(Met) + 16 tRNA(Phe) + 16 tRNA(Pro) + 27 tRNA(Ser) + 16 tRNA(Thr) + 7 tRNA(Trp) + 19 tRNA(Val) + 28 tRNA(Asp) + 28 tRNA (Glu) + PAS_chr1-4_0277_peptide | cytoplasm | - | - | -
r_PAS_chr1-4_0285_peptide_translation | 6470 H2O + 3235 ATP + 3235 GTP + 69 L-Tyrosyl-tRNA(Tyr) + 50 L-Alanyl-tRNA(Ala) + 47 L-Arginyl-tRNA(Arg) + 89 L-Asparaginyl-tRNA(Asn) + 10 L-Cysteinyl-tRNA(Cys) + 53 L-Glutaminyl-tRNA(Gln) + 45 Glycyl-tRNA(Gly) + 34 L-Histidyl-tRNA(His) + 115 L-Isoleucyl-tRNA(Ile) + 242 L-Leucyl-tRNA(Leu) + 119 L-Lysine-tRNA (Lys) + 20 L-Methionyl-tRNA (Met) + 101 L-Phenylalanyl-tRNA(Phe) + 60 L-Prolyl-tRNA(Pro) + 153 L-Seryl-tRNA(Ser) + 99 L-Threonyl-tRNA(Thr) + 23 L-Tryptophanyl-tRNA(Trp) + 92 L-Valyl-tRNA(Val) + 88 L-Aspartyl-tRNA(Asp) + 108 L-Glutamyl-tRNA(Glu) → 6470 H+ + 6470 Phosphate + 3235 ADP + 3235 GDP + 69 tRNA(Tyr) + 50 tRNA(Ala) + 47 tRNA(Arg) + 89 tRNA(Asn) + 10 tRNA(Cys) + 53 tRNA(Gln) + 45 tRNA(Gly) + 34 tRNA(His) + 115 tRNA(Ile) + 242 tRNA(Leu) + 119 tRNA(Lys) + 20 tRNA(Met) + 101 tRNA(Phe) + 60 tRNA(Pro) + 153 tRNA(Ser) + 99 tRNA(Thr) + 23 tRNA(Trp) + 92 tRNA(Val) + 88 tRNA(Asp) + 108 tRNA (Glu) + PAS_chr1-4_0285_peptide | cytoplasm | - | - | -
r_PAS_chr1-4_0311_peptide_translation | 2858 H2O + 1429 ATP + 1429 GTP + 13 L-Tyrosyl-tRNA(Tyr) + 56 L-Alanyl-tRNA(Ala) + 37 L-Arginyl-tRNA(Arg) + 29 L-Asparaginyl-tRNA(Asn) + 4 L-Cysteinyl-tRNA(Cys) + 42 L-Glutaminyl-tRNA(Gln) + 36 Glycyl-tRNA(Gly) + 17 L-Histidyl-tRNA(His) + 38 L-Isoleucyl-tRNA(Ile) + 79 L-Leucyl-tRNA(Leu) + 75 L-Lysine-tRNA (Lys) + 14 L-Methionyl-tRNA (Met) + 21 L-Phenylalanyl-tRNA(Phe) + 16 L-Prolyl-tRNA(Pro) + 49 L-Seryl-tRNA(Ser) + 37 L-Threonyl-tRNA(Thr) + 6 L-Tryptophanyl-tRNA(Trp) + 34 L-Valyl-tRNA(Val) + 55 L-Aspartyl-tRNA(Asp) + 56 L-Glutamyl-tRNA(Glu) → 2858 H+ + 2858 Phosphate + 1429 ADP + 1429 GDP + 13 tRNA(Tyr) + 56 tRNA(Ala) + 37 tRNA(Arg) + 29 tRNA(Asn) + 4 tRNA(Cys) + 42 tRNA(Gln) + 36 tRNA(Gly) + 17 tRNA(His) + 38 tRNA(Ile) + 79 tRNA(Leu) + 75 tRNA(Lys) + 14 tRNA(Met) + 21 tRNA(Phe) + 16 tRNA(Pro) + 49 tRNA(Ser) + 37 tRNA(Thr) + 6 tRNA(Trp) + 34 tRNA(Val) + 55 tRNA(Asp) + 56 tRNA (Glu) + PAS_chr1-4_0311_peptide | cytoplasm | - | - | -
r_PAS_chr1-4_0319_peptide_translation | 4822 H2O + 2411 ATP + 2411 GTP + 23 L-Tyrosyl-tRNA(Tyr) + 95 L-Alanyl-tRNA(Ala) + 50 L-Arginyl-tRNA(Arg) + 66 L-Asparaginyl-tRNA(Asn) + 13 L-Cysteinyl-tRNA(Cys) + 49 L-Glutaminyl-tRNA(Gln) + 38 Glycyl-tRNA(Gly) + 16 L-Histidyl-tRNA(His) + 92 L-Isoleucyl-tRNA(Ile) + 139 L-Leucyl-tRNA(Leu) + 95 L-Lysine-tRNA (Lys) + 23 L-Methionyl-tRNA (Met) + 53 L-Phenylalanyl-tRNA(Phe) + 54 L-Prolyl-tRNA(Pro) + 116 L-Seryl-tRNA(Ser) + 57 L-Threonyl-tRNA(Thr) + 7 L-Tryptophanyl-tRNA(Trp) + 61 L-Valyl-tRNA(Val) + 77 L-Aspartyl-tRNA(Asp) + 81 L-Glutamyl-tRNA(Glu) → 4822 H+ + 4822 Phosphate + 2411 ADP + 2411 GDP + 23 tRNA(Tyr) + 95 tRNA(Ala) + 50 tRNA(Arg) + 66 tRNA(Asn) + 13 tRNA(Cys) + 49 tRNA(Gln) + 38 tRNA(Gly) + 16 tRNA(His) + 92 tRNA(Ile) + 139 tRNA(Leu) + 95 tRNA(Lys) + 23 tRNA(Met) + 53 tRNA(Phe) + 54 tRNA(Pro) + 116 tRNA(Ser) + 57 tRNA(Thr) + 7 tRNA(Trp) + 61 tRNA(Val) + 77 tRNA(Asp) + 81 tRNA (Glu) + PAS_chr1-4_0319_peptide | cytoplasm | - | - | -
r_PAS_chr1-4_0352_peptide_translation | 750 H2O + 375 ATP + 375 GTP + 3 L-Tyrosyl-tRNA(Tyr) + 21 L-Alanyl-tRNA(Ala) + 17 L-Arginyl-tRNA(Arg) + 6 L-Asparaginyl-tRNA(Asn) + L-Cysteinyl-tRNA(Cys) + 7 L-Glutaminyl-tRNA(Gln) + 12 Glycyl-tRNA(Gly) + 5 L-Histidyl-tRNA(His) + 8 L-Isoleucyl-tRNA(Ile) + 18 L-Leucyl-tRNA(Leu) + 21 L-Lysine-tRNA (Lys) + 2 L-Methionyl-tRNA (Met) + 7 L-Phenylalanyl-tRNA(Phe) + 7 L-Prolyl-tRNA(Pro) + 11 L-Seryl-tRNA(Ser) + 14 L-Threonyl-tRNA(Thr) + 13 L-Valyl-tRNA(Val) + 4 L-Aspartyl-tRNA(Asp) + 10 L-Glutamyl-tRNA(Glu) → 750 H+ + 750 Phosphate + 375 ADP + 375 GDP + 3 tRNA(Tyr) + 21 tRNA(Ala) + 17 tRNA(Arg) + 6 tRNA(Asn) + tRNA(Cys) + 7 tRNA(Gln) + 12 tRNA(Gly) + 5 tRNA(His) + 8 tRNA(Ile) + 18 tRNA(Leu) + 21 tRNA(Lys) + 2 tRNA(Met) + 7 tRNA(Phe) + 7 tRNA(Pro) + 11 tRNA(Ser) + 14 tRNA(Thr) + 13 tRNA(Val) + 4 tRNA(Asp) + 10 tRNA (Glu) + PAS_chr1-4_0352_peptide | cytoplasm | - | - | -
r_PAS_chr1-4_0353_peptide_translation | 606 H2O + 303 ATP + 303 GTP + 5 L-Tyrosyl-tRNA(Tyr) + 14 L-Alanyl-tRNA(Ala) + 13 L-Arginyl-tRNA(Arg) + 8 L-Asparaginyl-tRNA(Asn) + L-Cysteinyl-tRNA(Cys) + 10 L-Glutaminyl-tRNA(Gln) + 13 Glycyl-tRNA(Gly) + 3 L-Histidyl-tRNA(His) + 6 L-Isoleucyl-tRNA(Ile) + 13 L-Leucyl-tRNA(Leu) + 9 L-Lysine-tRNA (Lys) + 2 L-Methionyl-tRNA (Met) + 5 L-Phenylalanyl-tRNA(Phe) + 6 L-Prolyl-tRNA(Pro) + 9 L-Seryl-tRNA(Ser) + 6 L-Threonyl-tRNA(Thr) + L-Tryptophanyl-tRNA(Trp) + 9 L-Valyl-tRNA(Val) + 10 L-Aspartyl-tRNA(Asp) + 8 L-Glutamyl-tRNA(Glu) → 606 H+ + 606 Phosphate + 303 ADP + 303 GDP + 5 tRNA(Tyr) + 14 tRNA(Ala) + 13 tRNA(Arg) + 8 tRNA(Asn) + tRNA(Cys) + 10 tRNA(Gln) + 13 tRNA(Gly) + 3 tRNA(His) + 6 tRNA(Ile) + 13 tRNA(Leu) + 9 tRNA(Lys) + 2 tRNA(Met) + 5 tRNA(Phe) + 6 tRNA(Pro) + 9 tRNA(Ser) + 6 tRNA(Thr) + tRNA(Trp) + 9 tRNA(Val) + 10 tRNA(Asp) + 8 tRNA (Glu) + PAS_chr1-4_0353_peptide | cytoplasm | - | - | -
r_PAS_chr1-4_0356_peptide_translation | 4018 H2O + 2009 ATP + 2009 GTP + 24 L-Tyrosyl-tRNA(Tyr) + 84 L-Alanyl-tRNA(Ala) + 76 L-Arginyl-tRNA(Arg) + 49 L-Asparaginyl-tRNA(Asn) + L-Cysteinyl-tRNA(Cys) + 42 L-Glutaminyl-tRNA(Gln) + 93 Glycyl-tRNA(Gly) + 20 L-Histidyl-tRNA(His) + 40 L-Isoleucyl-tRNA(Ile) + 91 L-Leucyl-tRNA(Leu) + 76 L-Lysine-tRNA (Lys) + 22 L-Methionyl-tRNA (Met) + 42 L-Phenylalanyl-tRNA(Phe) + 33 L-Prolyl-tRNA(Pro) + 78 L-Seryl-tRNA(Ser) + 35 L-Threonyl-tRNA(Thr) + 4 L-Tryptophanyl-tRNA(Trp) + 55 L-Valyl-tRNA(Val) + 66 L-Aspartyl-tRNA(Asp) + 73 L-Glutamyl-tRNA(Glu) → 4018 H+ + 4018 Phosphate + 2009 ADP + 2009 GDP + 24 tRNA(Tyr) + 84 tRNA(Ala) + 76 tRNA(Arg) + 49 tRNA(Asn) + tRNA(Cys) + 42 tRNA(Gln) + 93 tRNA(Gly) + 20 tRNA(His) + 40 tRNA(Ile) + 91 tRNA(Leu) + 76 tRNA(Lys) + 22 tRNA(Met) + 42 tRNA(Phe) + 33 tRNA(Pro) + 78 tRNA(Ser) + 35 tRNA(Thr) + 4 tRNA(Trp) + 55 tRNA(Val) + 66 tRNA(Asp) + 73 tRNA (Glu) + PAS_chr1-4_0356_peptide | cytoplasm | - | - | -
r_PAS_chr1-4_0403_peptide_translation | 1990 H2O + 995 ATP + 995 GTP + 15 L-Tyrosyl-tRNA(Tyr) + 43 L-Alanyl-tRNA(Ala) + 18 L-Arginyl-tRNA(Arg) + 21 L-Asparaginyl-tRNA(Asn) + 2 L-Cysteinyl-tRNA(Cys) + 21 L-Glutaminyl-tRNA(Gln) + 29 Glycyl-tRNA(Gly) + 9 L-Histidyl-tRNA(His) + 34 L-Isoleucyl-tRNA(Ile) + 48 L-Leucyl-tRNA(Leu) + 65 L-Lysine-tRNA (Lys) + 7 L-Methionyl-tRNA (Met) + 18 L-Phenylalanyl-tRNA(Phe) + 12 L-Prolyl-tRNA(Pro) + 40 L-Seryl-tRNA(Ser) + 13 L-Threonyl-tRNA(Thr) + 2 L-Tryptophanyl-tRNA(Trp) + 28 L-Valyl-tRNA(Val) + 37 L-Aspartyl-tRNA(Asp) + 35 L-Glutamyl-tRNA(Glu) → 1990 H+ + 1990 Phosphate + 995 ADP + 995 GDP + 15 tRNA(Tyr) + 43 tRNA(Ala) + 18 tRNA(Arg) + 21 tRNA(Asn) + 2 tRNA(Cys) + 21 tRNA(Gln) + 29 tRNA(Gly) + 9 tRNA(His) + 34 tRNA(Ile) + 48 tRNA(Leu) + 65 tRNA(Lys) + 7 tRNA(Met) + 18 tRNA(Phe) + 12 tRNA(Pro) + 40 tRNA(Ser) + 13 tRNA(Thr) + 2 tRNA(Trp) + 28 tRNA(Val) + 37 tRNA(Asp) + 35 tRNA (Glu) + PAS_chr1-4_0403_peptide | cytoplasm | - | - | -
r_PAS_chr1-4_0412_peptide_translation | 318 H2O + 159 ATP + 159 GTP + 3 L-Tyrosyl-tRNA(Tyr) + 5 L-Alanyl-tRNA(Ala) + 5 L-Arginyl-tRNA(Arg) + 2 L-Asparaginyl-tRNA(Asn) + 5 L-Glutaminyl-tRNA(Gln) + 2 Glycyl-tRNA(Gly) + 3 L-Isoleucyl-tRNA(Ile) + 7 L-Leucyl-tRNA(Leu) + 14 L-Lysine-tRNA (Lys) + 2 L-Methionyl-tRNA (Met) + 3 L-Phenylalanyl-tRNA(Phe) + 3 L-Prolyl-tRNA(Pro) + 4 L-Seryl-tRNA(Ser) + 7 L-Threonyl-tRNA(Thr) + 7 L-Valyl-tRNA(Val) + 4 L-Aspartyl-tRNA(Asp) + 3 L-Glutamyl-tRNA(Glu) → 318 H+ + 318 Phosphate + 159 ADP + 159 GDP + 3 tRNA(Tyr) + 5 tRNA(Ala) + 5 tRNA(Arg) + 2 tRNA(Asn) + 5 tRNA(Gln) + 2 tRNA(Gly) + 3 tRNA(Ile) + 7 tRNA(Leu) + 14 tRNA(Lys) + 2 tRNA(Met) + 3 tRNA(Phe) + 3 tRNA(Pro) + 4 tRNA(Ser) + 7 tRNA(Thr) + 7 tRNA(Val) + 4 tRNA(Asp) + 3 tRNA (Glu) + PAS_chr1-4_0412_peptide | cytoplasm | - | - | -
r_PAS_chr1-4_0422_peptide_translation | 778 H2O + 389 ATP + 389 GTP + 7 L-Tyrosyl-tRNA(Tyr) + 14 L-Alanyl-tRNA(Ala) + 21 L-Arginyl-tRNA(Arg) + 3 L-Asparaginyl-tRNA(Asn) + 8 L-Glutaminyl-tRNA(Gln) + 13 Glycyl-tRNA(Gly) + 4 L-Histidyl-tRNA(His) + 11 L-Isoleucyl-tRNA(Ile) + 19 L-Leucyl-tRNA(Leu) + 19 L-Lysine-tRNA (Lys) + 3 L-Methionyl-tRNA (Met) + 7 L-Phenylalanyl-tRNA(Phe) + 7 L-Prolyl-tRNA(Pro) + 13 L-Seryl-tRNA(Ser) + 8 L-Threonyl-tRNA(Thr) + 10 L-Valyl-tRNA(Val) + 9 L-Aspartyl-tRNA(Asp) + 18 L-Glutamyl-tRNA(Glu) → 778 H+ + 778 Phosphate + 389 ADP + 389 GDP + 7 tRNA(Tyr) + 14 tRNA(Ala) + 21 tRNA(Arg) + 3 tRNA(Asn) + 8 tRNA(Gln) + 13 tRNA(Gly) + 4 tRNA(His) + 11 tRNA(Ile) + 19 tRNA(Leu) + 19 tRNA(Lys) + 3 tRNA(Met) + 7 tRNA(Phe) + 7 tRNA(Pro) + 13 tRNA(Ser) + 8 tRNA(Thr) + 10 tRNA(Val) + 9 tRNA(Asp) + 18 tRNA (Glu) + PAS_chr1-4_0422_peptide | cytoplasm | - | - | -
r_PAS_chr1-4_0461_peptide_translation | 1590 H2O + 795 ATP + 795 GTP + 12 L-Tyrosyl-tRNA(Tyr) + 20 L-Alanyl-tRNA(Ala) + 20 L-Arginyl-tRNA(Arg) + 19 L-Asparaginyl-tRNA(Asn) + 5 L-Cysteinyl-tRNA(Cys) + 18 L-Glutaminyl-tRNA(Gln) + 25 Glycyl-tRNA(Gly) + 7 L-Histidyl-tRNA(His) + 29 L-Isoleucyl-tRNA(Ile) + 31 L-Leucyl-tRNA(Leu) + 33 L-Lysine-tRNA (Lys) + 16 L-Methionyl-tRNA (Met) + 15 L-Phenylalanyl-tRNA(Phe) + 9 L-Prolyl-tRNA(Pro) + 19 L-Seryl-tRNA(Ser) + 27 L-Threonyl-tRNA(Thr) + 3 L-Tryptophanyl-tRNA(Trp) + 36 L-Valyl-tRNA(Val) + 26 L-Aspartyl-tRNA(Asp) + 27 L-Glutamyl-tRNA(Glu) → 1590 H+ + 1590 Phosphate + 795 ADP + 795 GDP + 12 tRNA(Tyr) + 20 tRNA(Ala) + 20 tRNA(Arg) + 19 tRNA(Asn) + 5 tRNA(Cys) + 18 tRNA(Gln) + 25 tRNA(Gly) + 7 tRNA(His) + 29 tRNA(Ile) + 31 tRNA(Leu) + 33 tRNA(Lys) + 16 tRNA(Met) + 15 tRNA(Phe) + 9 tRNA(Pro) + 19 tRNA(Ser) + 27 tRNA(Thr) + 3 tRNA(Trp) + 36 tRNA(Val) + 26 tRNA(Asp) + 27 tRNA (Glu) + PAS_chr1-4_0461_peptide | cytoplasm | - | - | -
r_PAS_chr1-4_0471_peptide_translation | 1058 H2O + 529 ATP + 529 GTP + 7 L-Tyrosyl-tRNA(Tyr) + 33 L-Alanyl-tRNA(Ala) + 13 L-Arginyl-tRNA(Arg) + 15 L-Asparaginyl-tRNA(Asn) + 2 L-Cysteinyl-tRNA(Cys) + 6 L-Glutaminyl-tRNA(Gln) + 11 Glycyl-tRNA(Gly) + 4 L-Histidyl-tRNA(His) + 18 L-Isoleucyl-tRNA(Ile) + 17 L-Leucyl-tRNA(Leu) + 10 L-Lysine-tRNA (Lys) + 4 L-Methionyl-tRNA (Met) + 10 L-Phenylalanyl-tRNA(Phe) + 17 L-Prolyl-tRNA(Pro) + 16 L-Seryl-tRNA(Ser) + 13 L-Threonyl-tRNA(Thr) + 6 L-Tryptophanyl-tRNA(Trp) + 19 L-Valyl-tRNA(Val) + 14 L-Aspartyl-tRNA(Asp) + 29 L-Glutamyl-tRNA(Glu) → 1058 H+ + 1058 Phosphate + 529 ADP + 529 GDP + 7 tRNA(Tyr) + 33 tRNA(Ala) + 13 tRNA(Arg) + 15 tRNA(Asn) + 2 tRNA(Cys) + 6 tRNA(Gln) + 11 tRNA(Gly) + 4 tRNA(His) + 18 tRNA(Ile) + 17 tRNA(Leu) + 10 tRNA(Lys) + 4 tRNA(Met) + 10 tRNA(Phe) + 17 tRNA(Pro) + 16 tRNA(Ser) + 13 tRNA(Thr) + 6 tRNA(Trp) + 19 tRNA(Val) + 14 tRNA(Asp) + 29 tRNA (Glu) + PAS_chr1-4_0471_peptide | cytoplasm | - | - | -
r_PAS_chr1-4_0490_peptide_translation | 478 H2O + 239 ATP + 239 GTP + 2 L-Tyrosyl-tRNA(Tyr) + 18 L-Alanyl-tRNA(Ala) + 2 L-Arginyl-tRNA(Arg) + 3 L-Asparaginyl-tRNA(Asn) + 2 L-Glutaminyl-tRNA(Gln) + 12 Glycyl-tRNA(Gly) + 5 L-Isoleucyl-tRNA(Ile) + 13 L-Leucyl-tRNA(Leu) + 6 L-Lysine-tRNA (Lys) + 3 L-Methionyl-tRNA (Met) + 2 L-Phenylalanyl-tRNA(Phe) + 3 L-Prolyl-tRNA(Pro) + 11 L-Seryl-tRNA(Ser) + 2 L-Threonyl-tRNA(Thr) + 6 L-Valyl-tRNA(Val) + 10 L-Aspartyl-tRNA(Asp) + 19 L-Glutamyl-tRNA(Glu) → 478 H+ + 478 Phosphate + 239 ADP + 239 GDP + 2 tRNA(Tyr) + 18 tRNA(Ala) + 2 tRNA(Arg) + 3 tRNA(Asn) + 2 tRNA(Gln) + 12 tRNA(Gly) + 5 tRNA(Ile) + 13 tRNA(Leu) + 6 tRNA(Lys) + 3 tRNA(Met) + 2 tRNA(Phe) + 3 tRNA(Pro) + 11 tRNA(Ser) + 2 tRNA(Thr) + 6 tRNA(Val) + 10 tRNA(Asp) + 19 tRNA (Glu) + PAS_chr1-4_0490_peptide | cytoplasm | - | - | -
r_PAS_chr1-4_0491_peptide_translation | 586 H2O + 293 ATP + 293 GTP + 5 L-Tyrosyl-tRNA(Tyr) + 9 L-Alanyl-tRNA(Ala) + 13 L-Arginyl-tRNA(Arg) + 7 L-Asparaginyl-tRNA(Asn) + L-Cysteinyl-tRNA(Cys) + 12 Glycyl-tRNA(Gly) + 3 L-Histidyl-tRNA(His) + 6 L-Isoleucyl-tRNA(Ile) + 15 L-Leucyl-tRNA(Leu) + 15 L-Lysine-tRNA (Lys) + 6 L-Methionyl-tRNA (Met) + 6 L-Phenylalanyl-tRNA(Phe) + 7 L-Prolyl-tRNA(Pro) + 8 L-Seryl-tRNA(Ser) + 6 L-Threonyl-tRNA(Thr) + 14 L-Valyl-tRNA(Val) + 2 L-Aspartyl-tRNA(Asp) + 11 L-Glutamyl-tRNA(Glu) → 586 H+ + 586 Phosphate + 293 ADP + 293 GDP + 5 tRNA(Tyr) + 9 tRNA(Ala) + 13 tRNA(Arg) + 7 tRNA(Asn) + tRNA(Cys) + 12 tRNA(Gly) + 3 tRNA(His) + 6 tRNA(Ile) + 15 tRNA(Leu) + 15 tRNA(Lys) + 6 tRNA(Met) + 6 tRNA(Phe) + 7 tRNA(Pro) + 8 tRNA(Ser) + 6 tRNA(Thr) + 14 tRNA(Val) + 2 tRNA(Asp) + 11 tRNA (Glu) + PAS_chr1-4_0491_peptide | cytoplasm | - | - | -
r_PAS_chr1-4_0493_peptide_translation | 1786 H2O + 893 ATP + 893 GTP + 5 L-Tyrosyl-tRNA(Tyr) + 31 L-Alanyl-tRNA(Ala) + 28 L-Arginyl-tRNA(Arg) + 21 L-Asparaginyl-tRNA(Asn) + 2 L-Cysteinyl-tRNA(Cys) + 10 L-Glutaminyl-tRNA(Gln) + 23 Glycyl-tRNA(Gly) + 6 L-Histidyl-tRNA(His) + 18 L-Isoleucyl-tRNA(Ile) + 26 L-Leucyl-tRNA(Leu) + 72 L-Lysine-tRNA (Lys) + 9 L-Methionyl-tRNA (Met) + 18 L-Phenylalanyl-tRNA(Phe) + 15 L-Prolyl-tRNA(Pro) + 35 L-Seryl-tRNA(Ser) + 16 L-Threonyl-tRNA(Thr) + 2 L-Tryptophanyl-tRNA(Trp) + 30 L-Valyl-tRNA(Val) + 28 L-Aspartyl-tRNA(Asp) + 51 L-Glutamyl-tRNA(Glu) → 1786 H+ + 1786 Phosphate + 893 ADP + 893 GDP + 5 tRNA(Tyr) + 31 tRNA(Ala) + 28 tRNA(Arg) + 21 tRNA(Asn) + 2 tRNA(Cys) + 10 tRNA(Gln) + 23 tRNA(Gly) + 6 tRNA(His) + 18 tRNA(Ile) + 26 tRNA(Leu) + 72 tRNA(Lys) + 9 tRNA(Met) + 18 tRNA(Phe) + 15 tRNA(Pro) + 35 tRNA(Ser) + 16 tRNA(Thr) + 2 tRNA(Trp) + 30 tRNA(Val) + 28 tRNA(Asp) + 51 tRNA (Glu) + PAS_chr1-4_0493_peptide | cytoplasm | - | - | -
r_PAS_chr1-4_0504_peptide_translation | 230 H2O + 115 ATP + 115 GTP + 3 L-Tyrosyl-tRNA(Tyr) + 3 L-Alanyl-tRNA(Ala) + 8 L-Arginyl-tRNA(Arg) + 3 L-Asparaginyl-tRNA(Asn) + 4 L-Cysteinyl-tRNA(Cys) + 3 L-Glutaminyl-tRNA(Gln) + 5 Glycyl-tRNA(Gly) + 4 L-Histidyl-tRNA(His) + 3 L-Isoleucyl-tRNA(Ile) + 2 L-Leucyl-tRNA(Leu) + 3 L-Lysine-tRNA (Lys) + 2 L-Methionyl-tRNA (Met) + 3 L-Phenylalanyl-tRNA(Phe) + L-Prolyl-tRNA(Pro) + 4 L-Seryl-tRNA(Ser) + L-Tryptophanyl-tRNA(Trp) + 2 L-Valyl-tRNA(Val) + L-Aspartyl-tRNA(Asp) + 2 L-Glutamyl-tRNA(Glu) → 230 H+ + 230 Phosphate + 115 ADP + 115 GDP + 3 tRNA(Tyr) + 3 tRNA(Ala) + 8 tRNA(Arg) + 3 tRNA(Asn) + 4 tRNA(Cys) + 3 tRNA(Gln) + 5 tRNA(Gly) + 4 tRNA(His) + 3 tRNA(Ile) + 2 tRNA(Leu) + 3 tRNA(Lys) + 2 tRNA(Met) + 3 tRNA(Phe) + tRNA(Pro) + 4 tRNA(Ser) + tRNA(Trp) + 2 tRNA(Val) + tRNA(Asp) + 2 tRNA (Glu) + PAS_chr1-4_0504_peptide | cytoplasm | - | - | -
r_PAS_chr1-4_0507_peptide_translation | 1738 H2O + 869 ATP + 869 GTP + 20 L-Tyrosyl-tRNA(Tyr) + 20 L-Alanyl-tRNA(Ala) + 30 L-Arginyl-tRNA(Arg) + 21 L-Asparaginyl-tRNA(Asn) + 7 L-Cysteinyl-tRNA(Cys) + 20 L-Glutaminyl-tRNA(Gln) + 18 Glycyl-tRNA(Gly) + 14 L-Histidyl-tRNA(His) + 20 L-Isoleucyl-tRNA(Ile) + 39 L-Leucyl-tRNA(Leu) + 30 L-Lysine-tRNA (Lys) + 8 L-Methionyl-tRNA (Met) + 18 L-Phenylalanyl-tRNA(Phe) + 17 L-Prolyl-tRNA(Pro) + 43 L-Seryl-tRNA(Ser) + 20 L-Threonyl-tRNA(Thr) + L-Tryptophanyl-tRNA(Trp) + 20 L-Valyl-tRNA(Val) + 27 L-Aspartyl-tRNA(Asp) + 41 L-Glutamyl-tRNA(Glu) → 1738 H+ + 1738 Phosphate + 869 ADP + 869 GDP + 20 tRNA(Tyr) + 20 tRNA(Ala) + 30 tRNA(Arg) + 21 tRNA(Asn) + 7 tRNA(Cys) + 20 tRNA(Gln) + 18 tRNA(Gly) + 14 tRNA(His) + 20 tRNA(Ile) + 39 tRNA(Leu) + 30 tRNA(Lys) + 8 tRNA(Met) + 18 tRNA(Phe) + 17 tRNA(Pro) + 43 tRNA(Ser) + 20 tRNA(Thr) + tRNA(Trp) + 20 tRNA(Val) + 27 tRNA(Asp) + 41 tRNA (Glu) + PAS_chr1-4_0507_peptide | cytoplasm | - | - | -
r_PAS_chr1-4_0521_peptide_translation | 2742 H2O + 1371 ATP + 1371 GTP + 18 L-Tyrosyl-tRNA(Tyr) + 28 L-Alanyl-tRNA(Ala) + 39 L-Arginyl-tRNA(Arg) + 30 L-Asparaginyl-tRNA(Asn) + L-Cysteinyl-tRNA(Cys) + 28 L-Glutaminyl-tRNA(Gln) + 36 Glycyl-tRNA(Gly) + 13 L-Histidyl-tRNA(His) + 32 L-Isoleucyl-tRNA(Ile) + 55 L-Leucyl-tRNA(Leu) + 69 L-Lysine-tRNA (Lys) + 19 L-Methionyl-tRNA (Met) + 26 L-Phenylalanyl-tRNA(Phe) + 33 L-Prolyl-tRNA(Pro) + 56 L-Seryl-tRNA(Ser) + 23 L-Threonyl-tRNA(Thr) + 3 L-Tryptophanyl-tRNA(Trp) + 33 L-Valyl-tRNA(Val) + 62 L-Aspartyl-tRNA(Asp) + 81 L-Glutamyl-tRNA(Glu) → 2742 H+ + 2742 Phosphate + 1371 ADP + 1371 GDP + 18 tRNA(Tyr) + 28 tRNA(Ala) + 39 tRNA(Arg) + 30 tRNA(Asn) + tRNA(Cys) + 28 tRNA(Gln) + 36 tRNA(Gly) + 13 tRNA(His) + 32 tRNA(Ile) + 55 tRNA(Leu) + 69 tRNA(Lys) + 19 tRNA(Met) + 26 tRNA(Phe) + 33 tRNA(Pro) + 56 tRNA(Ser) + 23 tRNA(Thr) + 3 tRNA(Trp) + 33 tRNA(Val) + 62 tRNA(Asp) + 81 tRNA (Glu) + PAS_chr1-4_0521_peptide | cytoplasm | - | - | -
r_PAS_chr1-4_0539_peptide_translation | 1278 H2O + 639 ATP + 639 GTP + 9 L-Tyrosyl-tRNA(Tyr) + 16 L-Alanyl-tRNA(Ala) + 19 L-Arginyl-tRNA(Arg) + 14 L-Asparaginyl-tRNA(Asn) + 12 L-Glutaminyl-tRNA(Gln) + 15 Glycyl-tRNA(Gly) + 6 L-Histidyl-tRNA(His) + 12 L-Isoleucyl-tRNA(Ile) + 29 L-Leucyl-tRNA(Leu) + 48 L-Lysine-tRNA (Lys) + 5 L-Methionyl-tRNA (Met) + 11 L-Phenylalanyl-tRNA(Phe) + 7 L-Prolyl-tRNA(Pro) + 27 L-Seryl-tRNA(Ser) + 12 L-Threonyl-tRNA(Thr) + 2 L-Tryptophanyl-tRNA(Trp) + 12 L-Valyl-tRNA(Val) + 29 L-Aspartyl-tRNA(Asp) + 34 L-Glutamyl-tRNA(Glu) → 1278 H+ + 1278 Phosphate + 639 ADP + 639 GDP + 9 tRNA(Tyr) + 16 tRNA(Ala) + 19 tRNA(Arg) + 14 tRNA(Asn) + 12 tRNA(Gln) + 15 tRNA(Gly) + 6 tRNA(His) + 12 tRNA(Ile) + 29 tRNA(Leu) + 48 tRNA(Lys) + 5 tRNA(Met) + 11 tRNA(Phe) + 7 tRNA(Pro) + 27 tRNA(Ser) + 12 tRNA(Thr) + 2 tRNA(Trp) + 12 tRNA(Val) + 29 tRNA(Asp) + 34 tRNA (Glu) + PAS_chr1-4_0539_peptide | cytoplasm | - | - | -
r_PAS_chr1-4_0567_peptide_translation | 1066 H2O + 533 ATP + 533 GTP + 13 L-Tyrosyl-tRNA(Tyr) + 20 L-Alanyl-tRNA(Ala) + 15 L-Arginyl-tRNA(Arg) + 11 L-Asparaginyl-tRNA(Asn) + 2 L-Cysteinyl-tRNA(Cys) + 11 L-Glutaminyl-tRNA(Gln) + 17 Glycyl-tRNA(Gly) + 7 L-Histidyl-tRNA(His) + 18 L-Isoleucyl-tRNA(Ile) + 25 L-Leucyl-tRNA(Leu) + 15 L-Lysine-tRNA (Lys) + 7 L-Methionyl-tRNA (Met) + 6 L-Phenylalanyl-tRNA(Phe) + 11 L-Prolyl-tRNA(Pro) + 22 L-Seryl-tRNA(Ser) + 11 L-Threonyl-tRNA(Thr) + 3 L-Tryptophanyl-tRNA(Trp) + 17 L-Valyl-tRNA(Val) + 20 L-Aspartyl-tRNA(Asp) + 15 L-Glutamyl-tRNA(Glu) → 1066 H+ + 1066 Phosphate + 533 ADP + 533 GDP + 13 tRNA(Tyr) + 20 tRNA(Ala) + 15 tRNA(Arg) + 11 tRNA(Asn) + 2 tRNA(Cys) + 11 tRNA(Gln) + 17 tRNA(Gly) + 7 tRNA(His) + 18 tRNA(Ile) + 25 tRNA(Leu) + 15 tRNA(Lys) + 7 tRNA(Met) + 6 tRNA(Phe) + 11 tRNA(Pro) + 22 tRNA(Ser) + 11 tRNA(Thr) + 3 tRNA(Trp) + 17 tRNA(Val) + 20 tRNA(Asp) + 15 tRNA (Glu) + PAS_chr1-4_0567_peptide | cytoplasm | - | - | -
r_PAS_chr1-4_0589_peptide_translation | 1058 H2O + 529 ATP + 529 GTP + 8 L-Tyrosyl-tRNA(Tyr) + 26 L-Alanyl-tRNA(Ala) + 18 L-Arginyl-tRNA(Arg) + 4 L-Asparaginyl-tRNA(Asn) + L-Cysteinyl-tRNA(Cys) + 11 L-Glutaminyl-tRNA(Gln) + 29 Glycyl-tRNA(Gly) + 4 L-Histidyl-tRNA(His) + 19 L-Isoleucyl-tRNA(Ile) + 19 L-Leucyl-tRNA(Leu) + 20 L-Lysine-tRNA (Lys) + 5 L-Methionyl-tRNA (Met) + 5 L-Phenylalanyl-tRNA(Phe) + 15 L-Prolyl-tRNA(Pro) + 22 L-Seryl-tRNA(Ser) + 15 L-Threonyl-tRNA(Thr) + 3 L-Tryptophanyl-tRNA(Trp) + 18 L-Valyl-tRNA(Val) + 9 L-Aspartyl-tRNA(Asp) + 13 L-Glutamyl-tRNA(Glu) → 1058 H+ + 1058 Phosphate + 529 ADP + 529 GDP + 8 tRNA(Tyr) + 26 tRNA(Ala) + 18 tRNA(Arg) + 4 tRNA(Asn) + tRNA(Cys) + 11 tRNA(Gln) + 29 tRNA(Gly) + 4 tRNA(His) + 19 tRNA(Ile) + 19 tRNA(Leu) + 20 tRNA(Lys) + 5 tRNA(Met) + 5 tRNA(Phe) + 15 tRNA(Pro) + 22 tRNA(Ser) + 15 tRNA(Thr) + 3 tRNA(Trp) + 18 tRNA(Val) + 9 tRNA(Asp) + 13 tRNA (Glu) + PAS_chr1-4_0589_peptide | cytoplasm | - | - | -
r_PAS_chr1-4_0592_peptide_translation | 3018 H2O + 1509 ATP + 1509 GTP + 27 L-Tyrosyl-tRNA(Tyr) + 52 L-Alanyl-tRNA(Ala) + 48 L-Arginyl-tRNA(Arg) + 26 L-Asparaginyl-tRNA(Asn) + 7 L-Cysteinyl-tRNA(Cys) + 26 L-Glutaminyl-tRNA(Gln) + 34 Glycyl-tRNA(Gly) + 20 L-Histidyl-tRNA(His) + 39 L-Isoleucyl-tRNA(Ile) + 77 L-Leucyl-tRNA(Leu) + 49 L-Lysine-tRNA (Lys) + 22 L-Methionyl-tRNA (Met) + 31 L-Phenylalanyl-tRNA(Phe) + 39 L-Prolyl-tRNA(Pro) + 52 L-Seryl-tRNA(Ser) + 41 L-Threonyl-tRNA(Thr) + 3 L-Tryptophanyl-tRNA(Trp) + 52 L-Valyl-tRNA(Val) + 44 L-Aspartyl-tRNA(Asp) + 65 L-Glutamyl-tRNA(Glu) → 3018 H+ + 3018 Phosphate + 1509 ADP + 1509 GDP + 27 tRNA(Tyr) + 52 tRNA(Ala) + 48 tRNA(Arg) + 26 tRNA(Asn) + 7 tRNA(Cys) + 26 tRNA(Gln) + 34 tRNA(Gly) + 20 tRNA(His) + 39 tRNA(Ile) + 77 tRNA(Leu) + 49 tRNA(Lys) + 22 tRNA(Met) + 31 tRNA(Phe) + 39 tRNA(Pro) + 52 tRNA(Ser) + 41 tRNA(Thr) + 3 tRNA(Trp) + 52 tRNA(Val) + 44 tRNA(Asp) + 65 tRNA (Glu) + PAS_chr1-4_0592_peptide | cytoplasm | - | - | -
r_PAS_chr1-4_0640_peptide_translation | 1994 H2O + 997 ATP + 997 GTP + 14 L-Tyrosyl-tRNA(Tyr) + 29 L-Alanyl-tRNA(Ala) + 27 L-Arginyl-tRNA(Arg) + 28 L-Asparaginyl-tRNA(Asn) + 8 L-Cysteinyl-tRNA(Cys) + 16 L-Glutaminyl-tRNA(Gln) + 31 Glycyl-tRNA(Gly) + 12 L-Histidyl-tRNA(His) + 26 L-Isoleucyl-tRNA(Ile) + 45 L-Leucyl-tRNA(Leu) + 36 L-Lysine-tRNA (Lys) + 8 L-Methionyl-tRNA (Met) + 21 L-Phenylalanyl-tRNA(Phe) + 21 L-Prolyl-tRNA(Pro) + 47 L-Seryl-tRNA(Ser) + 32 L-Threonyl-tRNA(Thr) + 6 L-Tryptophanyl-tRNA(Trp) + 40 L-Valyl-tRNA(Val) + 26 L-Aspartyl-tRNA(Asp) + 25 L-Glutamyl-tRNA(Glu) → 1994 H+ + 1994 Phosphate + 997 ADP + 997 GDP + 14 tRNA(Tyr) + 29 tRNA(Ala) + 27 tRNA(Arg) + 28 tRNA(Asn) + 8 tRNA(Cys) + 16 tRNA(Gln) + 31 tRNA(Gly) + 12 tRNA(His) + 26 tRNA(Ile) + 45 tRNA(Leu) + 36 tRNA(Lys) + 8 tRNA(Met) + 21 tRNA(Phe) + 21 tRNA(Pro) + 47 tRNA(Ser) + 32 tRNA(Thr) + 6 tRNA(Trp) + 40 tRNA(Val) + 26 tRNA(Asp) + 25 tRNA (Glu) + PAS_chr1-4_0640_peptide | cytoplasm | - | - | -
r_PAS_chr1-4_0642_peptide_translation | 990 H2O + 495 ATP + 495 GTP + 10 L-Tyrosyl-tRNA(Tyr) + 14 L-Alanyl-tRNA(Ala) + 19 L-Arginyl-tRNA(Arg) + 12 L-Asparaginyl-tRNA(Asn) + 11 L-Glutaminyl-tRNA(Gln) + 9 Glycyl-tRNA(Gly) + 7 L-Histidyl-tRNA(His) + 6 L-Isoleucyl-tRNA(Ile) + 29 L-Leucyl-tRNA(Leu) + 38 L-Lysine-tRNA (Lys) + 7 L-Methionyl-tRNA (Met) + 5 L-Phenylalanyl-tRNA(Phe) + 5 L-Prolyl-tRNA(Pro) + 7 L-Seryl-tRNA(Ser) + 13 L-Threonyl-tRNA(Thr) + L-Tryptophanyl-tRNA(Trp) + 11 L-Valyl-tRNA(Val) + 16 L-Aspartyl-tRNA(Asp) + 27 L-Glutamyl-tRNA(Glu) → 990 H+ + 990 Phosphate + 495 ADP + 495 GDP + 10 tRNA(Tyr) + 14 tRNA(Ala) + 19 tRNA(Arg) + 12 tRNA(Asn) + 11 tRNA(Gln) + 9 tRNA(Gly) + 7 tRNA(His) + 6 tRNA(Ile) + 29 tRNA(Leu) + 38 tRNA(Lys) + 7 tRNA(Met) + 5 tRNA(Phe) + 5 tRNA(Pro) + 7 tRNA(Ser) + 13 tRNA(Thr) + tRNA(Trp) + 11 tRNA(Val) + 16 tRNA(Asp) + 27 tRNA (Glu) + PAS_chr1-4_0642_peptide | cytoplasm | - | - | -
r_PAS_chr1-4_0664_peptide_translation | 3282 H2O + 1641 ATP + 1641 GTP + 21 L-Tyrosyl-tRNA(Tyr) + 49 L-Alanyl-tRNA(Ala) + 43 L-Arginyl-tRNA(Arg) + 28 L-Asparaginyl-tRNA(Asn) + 2 L-Cysteinyl-tRNA(Cys) + 25 L-Glutaminyl-tRNA(Gln) + 44 Glycyl-tRNA(Gly) + 24 L-Histidyl-tRNA(His) + 48 L-Isoleucyl-tRNA(Ile) + 63 L-Leucyl-tRNA(Leu) + 60 L-Lysine-tRNA (Lys) + 11 L-Methionyl-tRNA (Met) + 24 L-Phenylalanyl-tRNA(Phe) + 51 L-Prolyl-tRNA(Pro) + 67 L-Seryl-tRNA(Ser) + 43 L-Threonyl-tRNA(Thr) + 15 L-Tryptophanyl-tRNA(Trp) + 52 L-Valyl-tRNA(Val) + 64 L-Aspartyl-tRNA(Asp) + 86 L-Glutamyl-tRNA(Glu) → 3282 H+ + 3282 Phosphate + 1641 ADP + 1641 GDP + 21 tRNA(Tyr) + 49 tRNA(Ala) + 43 tRNA(Arg) + 28 tRNA(Asn) + 2 tRNA(Cys) + 25 tRNA(Gln) + 44 tRNA(Gly) + 24 tRNA(His) + 48 tRNA(Ile) + 63 tRNA(Leu) + 60 tRNA(Lys) + 11 tRNA(Met) + 24 tRNA(Phe) + 51 tRNA(Pro) + 67 tRNA(Ser) + 43 tRNA(Thr) + 15 tRNA(Trp) + 52 tRNA(Val) + 64 tRNA(Asp) + 86 tRNA (Glu) + PAS_chr1-4_0664_peptide | cytoplasm | - | - | -
r_PAS_chr1-4_0680_peptide_translation | 746 H2O + 373 ATP + 373 GTP + 8 L-Tyrosyl-tRNA(Tyr) + 10 L-Alanyl-tRNA(Ala) + 12 L-Arginyl-tRNA(Arg) + 8 L-Asparaginyl-tRNA(Asn) + L-Cysteinyl-tRNA(Cys) + 4 L-Glutaminyl-tRNA(Gln) + 13 Glycyl-tRNA(Gly) + 9 L-Histidyl-tRNA(His) + 10 L-Isoleucyl-tRNA(Ile) + 8 L-Leucyl-tRNA(Leu) + 19 L-Lysine-tRNA (Lys) + 4 L-Methionyl-tRNA (Met) + 11 L-Phenylalanyl-tRNA(Phe) + 11 L-Prolyl-tRNA(Pro) + 14 L-Seryl-tRNA(Ser) + 9 L-Threonyl-tRNA(Thr) + 20 L-Valyl-tRNA(Val) + 6 L-Aspartyl-tRNA(Asp) + 9 L-Glutamyl-tRNA(Glu) → 746 H+ + 746 Phosphate + 373 ADP + 373 GDP + 8 tRNA(Tyr) + 10 tRNA(Ala) + 12 tRNA(Arg) + 8 tRNA(Asn) + tRNA(Cys) + 4 tRNA(Gln) + 13 tRNA(Gly) + 9 tRNA(His) + 10 tRNA(Ile) + 8 tRNA(Leu) + 19 tRNA(Lys) + 4 tRNA(Met) + 11 tRNA(Phe) + 11 tRNA(Pro) + 14 tRNA(Ser) + 9 tRNA(Thr) + 20 tRNA(Val) + 6 tRNA(Asp) + 9 tRNA (Glu) + PAS_chr1-4_0680_peptide | cytoplasm | - | - | -
r_PAS_chr2-1_0022_peptide_translation | 982 H2O + 491 ATP + 491 GTP + 14 L-Tyrosyl-tRNA(Tyr) + 18 L-Alanyl-tRNA(Ala) + 16 L-Arginyl-tRNA(Arg) + 14 L-Asparaginyl-tRNA(Asn) + 2 L-Cysteinyl-tRNA(Cys) + 8 L-Glutaminyl-tRNA(Gln) + 16 Glycyl-tRNA(Gly) + 4 L-Histidyl-tRNA(His) + 19 L-Isoleucyl-tRNA(Ile) + 26 L-Leucyl-tRNA(Leu) + 21 L-Lysine-tRNA (Lys) + 4 L-Methionyl-tRNA (Met) + 10 L-Phenylalanyl-tRNA(Phe) + 11 L-Prolyl-tRNA(Pro) + 10 L-Seryl-tRNA(Ser) + 9 L-Threonyl-tRNA(Thr) + L-Tryptophanyl-tRNA(Trp) + 17 L-Valyl-tRNA(Val) + 6 L-Aspartyl-tRNA(Asp) + 19 L-Glutamyl-tRNA(Glu) → 982 H+ + 982 Phosphate + 491 ADP + 491 GDP + 14 tRNA(Tyr) + 18 tRNA(Ala) + 16 tRNA(Arg) + 14 tRNA(Asn) + 2 tRNA(Cys) + 8 tRNA(Gln) + 16 tRNA(Gly) + 4 tRNA(His) + 19 tRNA(Ile) + 26 tRNA(Leu) + 21 tRNA(Lys) + 4 tRNA(Met) + 10 tRNA(Phe) + 11 tRNA(Pro) + 10 tRNA(Ser) + 9 tRNA(Thr) + tRNA(Trp) + 17 tRNA(Val) + 6 tRNA(Asp) + 19 tRNA (Glu) + PAS_chr2-1_0022_peptide | cytoplasm | - | - | -
r_PAS_chr2-1_0030_peptide_translation | 1998 H2O + 999 ATP + 999 GTP + 12 L-Tyrosyl-tRNA(Tyr) + 29 L-Alanyl-tRNA(Ala) + 18 L-Arginyl-tRNA(Arg) + 20 L-Asparaginyl-tRNA(Asn) + 5 L-Cysteinyl-tRNA(Cys) + 23 L-Glutaminyl-tRNA(Gln) + 30 Glycyl-tRNA(Gly) + 12 L-Histidyl-tRNA(His) + 31 L-Isoleucyl-tRNA(Ile) + 45 L-Leucyl-tRNA(Leu) + 70 L-Lysine-tRNA (Lys) + 9 L-Methionyl-tRNA (Met) + 15 L-Phenylalanyl-tRNA(Phe) + 16 L-Prolyl-tRNA(Pro) + 27 L-Seryl-tRNA(Ser) + 29 L-Threonyl-tRNA(Thr) + 2 L-Tryptophanyl-tRNA(Trp) + 34 L-Valyl-tRNA(Val) + 32 L-Aspartyl-tRNA(Asp) + 40 L-Glutamyl-tRNA(Glu) → 1998 H+ + 1998 Phosphate + 999 ADP + 999 GDP + 12 tRNA(Tyr) + 29 tRNA(Ala) + 18 tRNA(Arg) + 20 tRNA(Asn) + 5 tRNA(Cys) + 23 tRNA(Gln) + 30 tRNA(Gly) + 12 tRNA(His) + 31 tRNA(Ile) + 45 tRNA(Leu) + 70 tRNA(Lys) + 9 tRNA(Met) + 15 tRNA(Phe) + 16 tRNA(Pro) + 27 tRNA(Ser) + 29 tRNA(Thr) + 2 tRNA(Trp) + 34 tRNA(Val) + 32 tRNA(Asp) + 40 tRNA (Glu) + PAS_chr2-1_0030_peptide | cytoplasm | - | - | -
r_PAS_chr2-1_0086_peptide_translation | 638 H2O + 319 ATP + 319 GTP + L-Tyrosyl-tRNA(Tyr) + 19 L-Alanyl-tRNA(Ala) + 15 L-Arginyl-tRNA(Arg) + 3 L-Asparaginyl-tRNA(Asn) + 8 L-Glutaminyl-tRNA(Gln) + 9 Glycyl-tRNA(Gly) + 4 L-Histidyl-tRNA(His) + 12 L-Isoleucyl-tRNA(Ile) + 6 L-Leucyl-tRNA(Leu) + 28 L-Lysine-tRNA (Lys) + 2 L-Methionyl-tRNA (Met) + 8 L-Phenylalanyl-tRNA(Phe) + 3 L-Prolyl-tRNA(Pro) + 14 L-Seryl-tRNA(Ser) + 7 L-Threonyl-tRNA(Thr) + L-Tryptophanyl-tRNA(Trp) + 5 L-Valyl-tRNA(Val) + 3 L-Aspartyl-tRNA(Asp) + 11 L-Glutamyl-tRNA(Glu) → 638 H+ + 638 Phosphate + 319 ADP + 319 GDP + tRNA(Tyr) + 19 tRNA(Ala) + 15 tRNA(Arg) + 3 tRNA(Asn) + 8 tRNA(Gln) + 9 tRNA(Gly) + 4 tRNA(His) + 12 tRNA(Ile) + 6 tRNA(Leu) + 28 tRNA(Lys) + 2 tRNA(Met) + 8 tRNA(Phe) + 3 tRNA(Pro) + 14 tRNA(Ser) + 7 tRNA(Thr) + tRNA(Trp) + 5 tRNA(Val) + 3 tRNA(Asp) + 11 tRNA (Glu) + PAS_chr2-1_0086_peptide | cytoplasm | - | - | -
r_PAS_chr2-1_0087_peptide_translation | 434 H2O + 217 ATP + 217 GTP + 5 L-Tyrosyl-tRNA(Tyr) + 8 L-Alanyl-tRNA(Ala) + 3 L-Arginyl-tRNA(Arg) + 7 L-Asparaginyl-tRNA(Asn) + L-Cysteinyl-tRNA(Cys) + 3 L-Glutaminyl-tRNA(Gln) + 10 Glycyl-tRNA(Gly) + 8 L-Isoleucyl-tRNA(Ile) + 13 L-Leucyl-tRNA(Leu) + 12 L-Lysine-tRNA (Lys) + 3 L-Methionyl-tRNA (Met) + 3 L-Phenylalanyl-tRNA(Phe) + 2 L-Prolyl-tRNA(Pro) + 9 L-Seryl-tRNA(Ser) + 8 L-Threonyl-tRNA(Thr) + 6 L-Valyl-tRNA(Val) + 4 L-Aspartyl-tRNA(Asp) + 3 L-Glutamyl-tRNA(Glu) → 434 H+ + 434 Phosphate + 217 ADP + 217 GDP + 5 tRNA(Tyr) + 8 tRNA(Ala) + 3 tRNA(Arg) + 7 tRNA(Asn) + tRNA(Cys) + 3 tRNA(Gln) + 10 tRNA(Gly) + 8 tRNA(Ile) + 13 tRNA(Leu) + 12 tRNA(Lys) + 3 tRNA(Met) + 3 tRNA(Phe) + 2 tRNA(Pro) + 9 tRNA(Ser) + 8 tRNA(Thr) + 6 tRNA(Val) + 4 tRNA(Asp) + 3 tRNA (Glu) + PAS_chr2-1_0087_peptide | cytoplasm | - | - | -
r_PAS_chr2-1_0105_peptide_translation | 2186 H2O + 1093 ATP + 1093 GTP + 17 L-Tyrosyl-tRNA(Tyr) + 37 L-Alanyl-tRNA(Ala) + 23 L-Arginyl-tRNA(Arg) + 25 L-Asparaginyl-tRNA(Asn) + 9 L-Cysteinyl-tRNA(Cys) + 19 L-Glutaminyl-tRNA(Gln) + 34 Glycyl-tRNA(Gly) + 8 L-Histidyl-tRNA(His) + 41 L-Isoleucyl-tRNA(Ile) + 60 L-Leucyl-tRNA(Leu) + 33 L-Lysine-tRNA (Lys) + 6 L-Methionyl-tRNA (Met) + 12 L-Phenylalanyl-tRNA(Phe) + 32 L-Prolyl-tRNA(Pro) + 45 L-Seryl-tRNA(Ser) + 42 L-Threonyl-tRNA(Thr) + L-Tryptophanyl-tRNA(Trp) + 43 L-Valyl-tRNA(Val) + 24 L-Aspartyl-tRNA(Asp) + 35 L-Glutamyl-tRNA(Glu) → 2186 H+ + 2186 Phosphate + 1093 ADP + 1093 GDP + 17 tRNA(Tyr) + 37 tRNA(Ala) + 23 tRNA(Arg) + 25 tRNA(Asn) + 9 tRNA(Cys) + 19 tRNA(Gln) + 34 tRNA(Gly) + 8 tRNA(His) + 41 tRNA(Ile) + 60 tRNA(Leu) + 33 tRNA(Lys) + 6 tRNA(Met) + 12 tRNA(Phe) + 32 tRNA(Pro) + 45 tRNA(Ser) + 42 tRNA(Thr) + tRNA(Trp) + 43 tRNA(Val) + 24 tRNA(Asp) + 35 tRNA (Glu) + PAS_chr2-1_0105_peptide | cytoplasm | - | - | -
r_PAS_chr2-1_0122_peptide_translation | 1066 H2O + 533 ATP + 533 GTP + 7 L-Tyrosyl-tRNA(Tyr) + 27 L-Alanyl-tRNA(Ala) + 8 L-Arginyl-tRNA(Arg) + 10 L-Asparaginyl-tRNA(Asn) + 4 L-Cysteinyl-tRNA(Cys) + 7 L-Glutaminyl-tRNA(Gln) + 26 Glycyl-tRNA(Gly) + 8 L-Histidyl-tRNA(His) + 13 L-Isoleucyl-tRNA(Ile) + 23 L-Leucyl-tRNA(Leu) + 17 L-Lysine-tRNA (Lys) + 9 L-Methionyl-tRNA (Met) + 8 L-Phenylalanyl-tRNA(Phe) + 7 L-Prolyl-tRNA(Pro) + 18 L-Seryl-tRNA(Ser) + 21 L-Threonyl-tRNA(Thr) + 3 L-Tryptophanyl-tRNA(Trp) + 21 L-Valyl-tRNA(Val) + 11 L-Aspartyl-tRNA(Asp) + 18 L-Glutamyl-tRNA(Glu) → 1066 H+ + 1066 Phosphate + 533 ADP + 533 GDP + 7 tRNA(Tyr) + 27 tRNA(Ala) + 8 tRNA(Arg) + 10 tRNA(Asn) + 4 tRNA(Cys) + 7 tRNA(Gln) + 26 tRNA(Gly) + 8 tRNA(His) + 13 tRNA(Ile) + 23 tRNA(Leu) + 17 tRNA(Lys) + 9 tRNA(Met) + 8 tRNA(Phe) + 7 tRNA(Pro) + 18 tRNA(Ser) + 21 tRNA(Thr) + 3 tRNA(Trp) + 21 tRNA(Val) + 11 tRNA(Asp) + 18 tRNA (Glu) + PAS_chr2-1_0122_peptide | cytoplasm | - | - | -
r_PAS_chr2-1_0164_peptide_translation | 3962 H2O + 1981 ATP + 1981 GTP + 35 L-Tyrosyl-tRNA(Tyr) + 33 L-Alanyl-tRNA(Ala) + 52 L-Arginyl-tRNA(Arg) + 59 L-Asparaginyl-tRNA(Asn) + 8 L-Cysteinyl-tRNA(Cys) + 41 L-Glutaminyl-tRNA(Gln) + 44 Glycyl-tRNA(Gly) + 16 L-Histidyl-tRNA(His) + 57 L-Isoleucyl-tRNA(Ile) + 149 L-Leucyl-tRNA(Leu) + 59 L-Lysine-tRNA (Lys) + 19 L-Methionyl-tRNA (Met) + 67 L-Phenylalanyl-tRNA(Phe) + 33 L-Prolyl-tRNA(Pro) + 86 L-Seryl-tRNA(Ser) + 48 L-Threonyl-tRNA(Thr) + 10 L-Tryptophanyl-tRNA(Trp) + 54 L-Valyl-tRNA(Val) + 58 L-Aspartyl-tRNA(Asp) + 62 L-Glutamyl-tRNA(Glu) → 3962 H+ + 3962 Phosphate + 1981 ADP + 1981 GDP + 35 tRNA(Tyr) + 33 tRNA(Ala) + 52 tRNA(Arg) + 59 tRNA(Asn) + 8 tRNA(Cys) + 41 tRNA(Gln) + 44 tRNA(Gly) + 16 tRNA(His) + 57 tRNA(Ile) + 149 tRNA(Leu) + 59 tRNA(Lys) + 19 tRNA(Met) + 67 tRNA(Phe) + 33 tRNA(Pro) + 86 tRNA(Ser) + 48 tRNA(Thr) + 10 tRNA(Trp) + 54 tRNA(Val) + 58 tRNA(Asp) + 62 tRNA (Glu) + PAS_chr2-1_0164_peptide | cytoplasm | - | - | -
r_PAS_chr2-1_0188_peptide_translation | 1006 H2O + 503 ATP + 503 GTP + 9 L-Tyrosyl-tRNA(Tyr) + 19 L-Alanyl-tRNA(Ala) + 10 L-Arginyl-tRNA(Arg) + 15 L-Asparaginyl-tRNA(Asn) + 9 L-Glutaminyl-tRNA(Gln) + 22 Glycyl-tRNA(Gly) + 4 L-Histidyl-tRNA(His) + 14 L-Isoleucyl-tRNA(Ile) + 25 L-Leucyl-tRNA(Leu) + 16 L-Lysine-tRNA (Lys) + 6 L-Methionyl-tRNA (Met) + 8 L-Phenylalanyl-tRNA(Phe) + 10 L-Prolyl-tRNA(Pro) + 21 L-Seryl-tRNA(Ser) + 15 L-Threonyl-tRNA(Thr) + 2 L-Tryptophanyl-tRNA(Trp) + 16 L-Valyl-tRNA(Val) + 12 L-Aspartyl-tRNA(Asp) + 18 L-Glutamyl-tRNA(Glu) → 1006 H+ + 1006 Phosphate + 503 ADP + 503 GDP + 9 tRNA(Tyr) + 19 tRNA(Ala) + 10 tRNA(Arg) + 15 tRNA(Asn) + 9 tRNA(Gln) + 22 tRNA(Gly) + 4 tRNA(His) + 14 tRNA(Ile) + 25 tRNA(Leu) + 16 tRNA(Lys) + 6 tRNA(Met) + 8 tRNA(Phe) + 10 tRNA(Pro) + 21 tRNA(Ser) + 15 tRNA(Thr) + 2 tRNA(Trp) + 16 tRNA(Val) + 12 tRNA(Asp) + 18 tRNA (Glu) + PAS_chr2-1_0188_peptide | cytoplasm | - | - | -